E. coli iJR904 (bioasp/meneco-pp): Purine and Pyrimidine Biosynthesis
Organism: an organism or community that the file does not name
23 reactions.
The model file names no subsystems; reactions are grouped by the subsystem or pathway that their identifiers have in BiGG, VMH, KEGG or MetaCyc, so a group may be only a fragment of its pathway.

1. Phosphoribosylaminoimidazole carboxylase (AIRC2), EC 6.3.4.18
   5-amino-1-(5-phospho-D-ribosyl)imidazole + ATP C10H12N5O13P3 + Bicarbonate -> ADP C10H12N5O10P2 + H+ + Phosphate + 5-phosphoribosyl-5-carboxyaminoimidazole  (cytosol)

2. Phosphoribosylaminoimidazole carboxylase (mutase rxn) (AIRC3), EC 5.4.99.18
   5-amino-1-(5-phospho-D-ribosyl)imidazole-4-carboxylate <-> 5-phosphoribosyl-5-carboxyaminoimidazole  (cytosol)

3. Aspartate carbamoyltransferase (ASPCT), EC 2.1.3.2
   asp-L + Carbamoyl phosphate -> H+ + Phosphate + N-Carbamoyl-L-aspartate  (cytosol)

4. Dihydroorotase (DHORTS), EC 3.5.2.3
   (S)-Dihydroorotate + H2O <-> H+ + N-Carbamoyl-L-aspartate  (cytosol)

5. CTP synthase (glutamine) (CTPS2), EC 6.3.4.2
   ATP C10H12N5O13P3 + gln-L + H2O + UTP C9H11N2O15P3 -> ADP C10H12N5O10P2 + 2 H+ + glu-L + CTP C9H12N3O14P3 + Phosphate  (cytosol)

6. Dihydoorotic acid dehydrogenase (quinone8) (DHORD2)
   (S)-Dihydroorotate + Ubiquinone-8 -> Orotate C5H3N2O4 + Ubiquinol-8  (cytosol)

7. Orotate phosphoribosyltransferase (ORPT), EC 2.4.2.10
   Orotidine 5'-phosphate + Diphosphate <-> Orotate C5H3N2O4 + 5-Phospho-alpha-D-ribose 1-diphosphate  (cytosol)

8. Glutamine phosphoribosyldiphosphate amidotransferase (GLUPRT), EC 2.4.2.14
   gln-L + H2O + 5-Phospho-alpha-D-ribose 1-diphosphate -> glu-L + Diphosphate + 5-Phospho-beta-D-ribosylamine  (cytosol)

9. Phosphoribosylglycinamide synthase (PRAGSr), EC 6.3.4.13
   ATP C10H12N5O13P3 + Glycine + 5-Phospho-beta-D-ribosylamine <-> ADP C10H12N5O10P2 + H+ + N1-(5-Phospho-D-ribosyl)glycinamide + Phosphate  (cytosol)

10. Phosphoribosylglycinamide formyltransferase (GARFT), EC 2.1.2.2
   10-Formyltetrahydrofolate + N1-(5-Phospho-D-ribosyl)glycinamide <-> N2-Formyl-N1-(5-phospho-D-ribosyl)glycinamide + H+ + 5,6,7,8-Tetrahydrofolate  (cytosol)

11. Phosphoribosylformylglycinamidine synthase (PRFGS), EC 6.3.5.3
   ATP C10H12N5O13P3 + N2-Formyl-N1-(5-phospho-D-ribosyl)glycinamide + gln-L + H2O -> ADP C10H12N5O10P2 + H+ + glu-L + Phosphate + 2-(Formamido)-N1-(5-phospho-D-ribosyl)acetamidine  (cytosol)

12. Phosphoribosylaminoimidazolecarboxamide formyltransferase (AICART), EC 2.1.2.3
   10-Formyltetrahydrofolate + 5-Amino-1-(5-Phospho-D-ribosyl)imidazole-4-carboxamide <-> 5,6,7,8-Tetrahydrofolate + 5-Formamido-1-(5-phospho-D-ribosyl)imidazole-4-carboxamide  (cytosol)

13. IMP cyclohydrolase (IMPC), EC 2.1.2.3, 3.5.4.10
   H2O + IMP C10H11N4O8P <-> 5-Formamido-1-(5-phospho-D-ribosyl)imidazole-4-carboxamide  (cytosol)

14. GAR transformylase-T (GART), EC 2.1.2, 2.1.2.-
   ATP C10H12N5O13P3 + Formate + N1-(5-Phospho-D-ribosyl)glycinamide -> N2-Formyl-N1-(5-phospho-D-ribosyl)glycinamide + ADP C10H12N5O10P2 + H+ + Phosphate  (cytosol)

15. Dihydroorotic acid (menaquinone-8) (DHORD5)
   (S)-Dihydroorotate + Menaquinone 8 -> Menaquinol 8 + Orotate C5H3N2O4  (cytosol)

16. GMP synthase (GMPS2), EC 6.3.5.2
   ATP C10H12N5O13P3 + gln-L + H2O + Xanthosine 5'-phosphate -> 2 H+ + GMP C10H12N5O8P + glu-L + Diphosphate + AMP C10H12N5O7P  (cytosol)

17. GMP reductase (GMPR), EC 1.7.1.7
   GMP C10H12N5O8P + 2 H+ + Nicotinamide adenine dinucleotide phosphate - reduced -> IMP C10H11N4O8P + Nicotinamide adenine dinucleotide phosphate + Ammonium  (cytosol)

18. Adenylosuccinate synthase (ADSS), EC 6.3.4.4
   asp-L + GTP C10H12N5O14P3 + IMP C10H11N4O8P -> 2 H+ + Phosphate + N6-(1,2-Dicarboxyethyl)-AMP + GDP C10H12N5O11P2  (cytosol)

19. Adenylsuccinate lyase (ADSL1r), EC 4.3.2.2
   N6-(1,2-Dicarboxyethyl)-AMP <-> Fumarate + AMP C10H12N5O7P  (cytosol)

20. Adenylosuccinate lyase (ADSL2r), EC 4.3.2.2
   (S)-2-[5-Amino-1-(5-phospho-D-ribosyl)imidazole-4-carboxamido]succinate <-> 5-Amino-1-(5-Phospho-D-ribosyl)imidazole-4-carboxamide + Fumarate  (cytosol)

21. Fumarate dependent DHORD (DHORDfum), EC 1.3.98.1
   (S)-Dihydroorotate + Fumarate -> Succinate + Orotate C5H3N2O4  (cytosol)

22. Orotidine-5'-phosphate decarboxylase (OMPDC), EC 4.1.1.23
   H+ + Orotidine 5'-phosphate -> CO2 + UMP C9H11N2O9P  (cytosol)

23. Phosphoribosylaminoimidazolesuccinocarboxamide synthase (PRASCSi), EC 6.3.2.6
   5-amino-1-(5-phospho-D-ribosyl)imidazole-4-carboxylate + asp-L + ATP C10H12N5O13P3 -> ADP C10H12N5O10P2 + H+ + Phosphate + (S)-2-[5-Amino-1-(5-phospho-D-ribosyl)imidazole-4-carboxamido]succinate  (cytosol)